One subsystem of 1196186.3 (emmamglass/PATHGENN), a genome-scale metabolic model of Listeria monocytogenes serotype 1/2a str. 08-7669: 16 reactions and 32 genes.
The model file names no subsystems; reactions are grouped by the subsystem or pathway that their identifiers have in BiGG, VMH, KEGG or MetaCyc, so a group may be only a fragment of its pathway.
Identifiers like now:GBF35_11770 are KEGG genes, often of other species, which seem to stand in for this genome's matching genes.

- D-Glucoside + H2O <=> D-Glucose + ROH in the cytosol. D-Glucoside glucohydrolase (EC 3.2.1.21), encoded by now:GBF35_11770 or lmn:LM5578_0078 or lmn:LM5578_1929 or lmn:LM5578_0406 or noa:BKM31_32915.
- CELB + H2O <=> 2 beta-D-Glucose in the cytosol. Cellobiose Glucohydrolase (EC 3.2.1.21), encoded by now:GBF35_11770 or lmn:LM5578_0078 or lmn:LM5578_1929 or lmn:LM5578_0406 or noa:BKM31_32915.
- Glucose-1-phosphate + beta-D-Glucose => beta-Cellobiose + Phosphate in the cytosol. Cellobiose:Phosphate Alpha-D-Glucosyltransferase (EC 2.4.1.20), encoded by ial:IALB_1177.
- Brachiose + H2O <=> beta-D-Glucose + ALPHA-D-GLUCOSE in the cytosol. Isomaltose 6-alpha-D-glucanohydrolase (EC 3.2.1.10), encoded by lmn:LM5578_0300 or lmn:LM5578_2834.
- Maltose + H2O <=> 2 ALPHA-D-GLUCOSE in the cytosol. maltose glucohydrolase (EC 3.2.1.20), encoded by cay:CEA_G2898 or lmn:LM5578_2835 or saca:FFV09_16835 or fln:FLA_4894 or hba:Hbal_2466.
- H2O + Sucrose <=> FRUCTOSE + ALPHA-D-GLUCOSE in the cytosol. R06088 (EC 3.2.1.20, 3.2.1.26, 3.2.1.48), encoded by cay:CEA_G2898 or lmn:LM5578_2835 or saca:FFV09_16835 or fln:FLA_4894 or hba:Hbal_2466.
- beta-D-Glucose 1-phosphate + ALPHA-D-GLUCOSE => Phosphate + Maltose in the cytosol. Maltose:phosphate 1-beta-D-glucosyltransferase (EC 2.4.1.8), encoded by lmn:LM5578_2324.
- Maltose + Protein N-pros-phosphohistidine <=> maltose-6-phosphate + Protein histidine in the cytosol. Protein-N(pai)-phosphohistidine:sugar N(pai)-phosphotransferase (EC 2.7.1.69), encoded by lmn:LM5578_1099.
- Sucrose + Protein N-pros-phosphohistidine <=> 6-Phosphosucrose + Protein histidine in the cytosol. R06212 (EC 2.7.1.69), encoded by rum:CK1_30570 or rus:RBI_I00666 or ceu:A7L45_02215 or cpat:CLPA_c29830 or cac:CA_C0423.
- TRHL + Protein N-pros-phosphohistidine <=> Trehalose 6-phosphate + Protein histidine in the cytosol. rxn11965 (EC 2.7.1.69), encoded by lmo:lmo1255 or lmn:LM5578_1099.
- Trehalose 6-phosphate + H2O <=> ALPHA-D-GLUCOSE + 6-O-phosphonato-alpha-D-glucopyranose in the cytosol. Alpha,Alpha-Trehalose-6-Phosphate Phosphoglucohydrolase (EC 3.2.1.122), encoded by lmn:LM5578_1392 or lmn:LM5578_0941.
- ATP + FRUCTOSE <=> ADP + H+ + 6-O-phosphonato-beta-D-fructofuranose in the cytosol. Hexokinase (EC 2.7.1.1, 2.7.1.4), encoded by lmo:lmo0813.
- beta-D-Glucose 1-phosphate <=> beta-D-Glucose 6-phosphate in the cytosol. beta-D-Glucose 1-phosphate 1,6-phosphomutase (EC 5.4.2.6), encoded by lmn:LM5578_0026 or csh:Closa_0870 or agw:QT03_C0001G1306 or rhoz:GXP67_35640.
- UDPglucuronate <=> UDPgalacturonate in the cytosol. UDP glucuronic epimerase (EC 5.1.3.6), encoded by deo:CAY53_10930.
- Phosphate + Sucrose <=> D-Fructose + Glucose-1-phosphate in the cytosol. Sucrose:Phosphate Alpha-D-Glucosyltransferase (EC 2.4.1.7), encoded by dori:FH5T_18340 or lmn:LM5578_0301.
- Amylose + Glucose-1-phosphate <=> Starch + Phosphate in the cytosol. 1,4-alpha-D-Glucan:orthophosphate alpha-D-glucosyltransferase (EC 2.4.1.1), encoded by ruj:E5Z56_00270.

Subsystem: Starch and sucrose metabolism